Cardiolipin Biosynthesis CL(22:5(7Z,10Z,13Z,16Z,19Z)/22:5(4Z,7Z,10Z,13Z,16Z)/20:5(5Z,8Z,11Z,14Z,17Z)/14:0) (SMP0254384)

Organism: Homo sapiens
Category: Metabolite Pathway / Metabolic

Summary
Cardiolipin (CL) is an important component of the inner mitochondrial membrane where it constitutes about 20% of the total lipid composition. It is essential for the optimal function of numerous enzymes that are involved in mitochondrial energy metabolism (Wikipedia). Cardiolipin biosynthesis occurs mainly in the mitochondria, but there also exists an alternative synthesis route for CDP-diacylglycerol that takes place in the endoplasmic reticulum. This second route may supplement this pathway. All membrane-localized enzymes are coloured dark green in the image. First, dihydroxyacetone phosphate (or glycerone phosphate) from glycolysis is used by the cytosolic enzyme glycerol-3-phosphate dehydrogenase [NAD(+)] to synthesize sn-glycerol 3-phosphate. Second, the mitochondrial outer membrane enzyme glycerol-3-phosphate acyltransferase esterifies an acyl-group to the sn-1 position of sn-glycerol 3-phosphate to form 1-acyl-sn-glycerol 3-phosphate (lysophosphatidic acid or LPA). Third, the enzyme 1-acyl-sn-glycerol-3-phosphate acyltransferase converts LPA into phosphatidic acid (PA or 1,2-diacyl-sn-glycerol 3-phosphate) by esterifying an acyl-group to the sn-2 position of the glycerol backbone. PA is then transferred to the inner mitochondrial membrane to continue cardiolipin synthesis. Fourth, magnesium-dependent phosphatidate cytidylyltransferase catalyzes the conversion of PA into CDP-diacylglycerol. Fifth, CDP-diacylglycerol--glycerol-3-phosphate 3-phosphatidyltransferase synthesizes phosphatidylglycerophosphate (PGP). Sixth, phosphatidylglycerophosphatase and protein-tyrosine phosphatase dephosphorylates PGP to form phosphatidylglycerol (PG). Last, cardiolipin synthase catalyzes the synthesis of cardiolipin by transferring a phosphatidyl group from a second CDP-diacylglycerol to PG. It requires a divalent metal cation cofactor.

References
PMID 16678169, PMID 21173190, PMID 22409430, PMID 16460752, PMID 24549054, PMID 7772607, PMID 14702039, PMID 17974005